ST32116_grampos_2022gapclosed (jeremymchacon/comets_protocols): genome-scale metabolic model of an organism or community that the file does not name
File ST32116_grampos_2022gapclosed.xml in the GitHub repository jeremymchacon/comets_protocols.

The model has 2128 reactions, 1397 metabolites and 1433 genes. Metabolites by compartment: cytosol 921, extracellular space 241, periplasm 235.
The model file names no subsystems; reactions are grouped by the subsystem or pathway that their identifiers have in BiGG, VMH, KEGG or MetaCyc, so a group may be only a fragment of its pathway.

Subsystems (reactions, genes):
- Exchange and demand reactions: 241, 0
- Transport, Inner Membrane: 188, 180
- Cofactor and Prosthetic Group Biosynthesis: 144, 153
- Transport: 138, 175
- Cell Envelope Biosynthesis: 119, 59
- Nucleotide Salvage Pathway: 110, 103
- Transport, Outer Membrane Porin: 108, 5
- Glycerophospholipid metabolism: 102, 26
- Alternate Carbon Metabolism: 99, 121
- Membrane Lipid Metabolism: 57, 43
- Inorganic Ion Transport and Metabolism: 46, 59
- Arginine and proline metabolism: 41, 43
- Transport, extracellular: 39, 27
- Oxidative Phosphorylation: 37, 68
- Reactions with no subsystem: 24, 17
- Glycolysis / Gluconeogenesis: 21, 37
- Valine, leucine, and isoleucine metabolism: 20, 19
- Purine and Pyrimidine Biosynthesis: 20, 26
- Fatty acid synthesis: 20, 7
- Transport, Outer Membrane: 19, 3
- Methionine Metabolism: 19, 21
- Tyrosine, Tryptophan, and Phenylalanine Metabolism: 19, 30
- Fatty Acid Metabolism: 18, 14
- Murein Recycling: 16, 21
- Lipids: 16, 12
- Histidine metabolism: 16, 18
- Amino acids and related molecules: 13, 8
- Citric Acid Cycle: 13, 24
- Cysteine Metabolism: 13, 22
- Threonine and Lysine Metabolism: 13, 23
- Folate Metabolism: 13, 17
- Murein Biosynthesis: 12, 12
- Energy Metabolism: 12, 9
- Carbohydrates and related molecules: 11, 9
- Pyruvate metabolism: 10, 9
- Vitamins and Cofactor Biosynthesis: 10, 9
- Alanine and Aspartate Metabolism: 10, 19
- Glycine and Serine Metabolism: 10, 16
- Nitrogen metabolism: 9, 13
- Redox Metabolism: 9, 12
- Pentose phosphate pathway: 9, 11
- Membrane Metabolism: 9, 5
- Aromatic Compound degradation: 8, 9
- Cell wall: 8, 3
- Nucleotides and nucleic acids: 7, 5
- Valine, leucine and isoleucine degradation: 7, 7
- Phosphate and sulfur: 7, 1
- Anaplerotic Reactions: 7, 10
- Tyrosine metabolism: 6, 6
- Lysine metabolism: 6, 5
- 4 hydroxyphenylacetate catabolism: 6, 6
- Central Metabolism: 6, 11
- Xylan Metabolism: 6, 2
- Glutamate metabolism: 6, 12
- Aromatic Compounds Degradation, B Ketoadipate pathway: 5, 4
- TCA cycle: 5, 4
- Polyprenyl Metabolism: 5, 2
- Fatty acid activation: 5, 8
- Glucan Metabolism: 5, 3
- Fatty Acid Degradation: 4, 9
- Sulfur metabolism: 4, 4
- Methylglyoxal Metabolism: 4, 6
- ATP-driven transport: 4, 12
- Starch and sucrose metabolism: 4, 3
- Membrane bioenergetics: 4, 6
- Glycine, serine, alanine, and threonine metabolism: 4, 5
- Lipopolysaccharide Biosynthesis / Recycling: 4, 0
- Aromatic Acid Breakdown: 3, 4
- Riboflavin metabolism: 3, 4
- Propanoate metabolism: 3, 9
- Butanoate metabolism: 3, 5
- Amino Acid Metabolism: 3, 6
- Glycerolipid metabolism: 3, 6
- Purine metabolism: 3, 4
- Other Amino Acid Metabolism: 3, 2
- Glycine, serine and threonine metabolism: 3, 6
- Galactose metabolism: 3, 1
- Mannan Metabolism: 3, 1
- Glyoxylate Metabolism: 3, 4
- Pentose and glucuronate interconversions: 3, 2
- Nucleotide Metabolism: 2, 2
- Nucleotides: 2, 4
- Purine synthesis: 2, 1
- Coenzymes and prosthetic groups: 2, 2
- Alternate Carbon and Nitrogen source, Amines and Polyamines Metabolism: 2, 3
- Pyrimidine metabolism: 2, 2
- Folate biosynthesis: 2, 2
- Fructose and mannose metabolism: 2, 7
- Respiratory chain: 2, 3
- Glyoxylate and dicarboxylate metabolism: 2, 6
- Putative Transporters: 2, 1
- Laminarine Metabolism: 2, 2
- Sugar Metabolism: 2, 2
- NAD Metabolism: 2, 2
- Biomass and maintenance functions: 2, 4
- Gluconeogenesis: 2, 2
- Respiration: 2, 2
- Benzoate degradation: 1, 2
- Urea cycle and metabolism of amino groups: 1, 1
- Aminosugars metabolism: 1, 1
- Alternate Carbon, Butanediol Metabolism: 1, 1
- Transport of unknown mechanism: 1, 0
- Thiamine metabolism: 1, 1
- IMP Biosynthesis: 1, 3
- Ubiquinone Biosynthesis: 1, 1
- Urea cycle/amino group metabolism: 1, 2
- Methanogenesis: 1, 3
- Secondary transporters: 1, 0
- UTP/CTP de novo Synthesis: 1, 1
- Phenylacetyl-CoA pathway: 1, 2
- Cellulose Metabolism: 1, 1
- Methane metabolism: 1, 3
- Wood Ljungadhl Pathway: 1, 1
- Teichoic acid biosynthesis: 1, 1
- One carbon pool by folate: 1, 3
- Calvin cycle/Pentose phosphate pathway: 1, 1
- Glutathione metabolism: 1, 1
- Terpenoid backbone biosynthesis: 1, 1
- Fatty acid elongation: 1, 4
- Photosynthesis: 1, 1
- Inositol phosphate metabolism: 1, 2
- 1 2 Propanediol Catabolism: 1, 1
- Inositol Metabolism: 1, 1
- Oxidoreduction of electron transfer metabolites: 1, 2
- Nicotinate and nicotinamide metabolism: 1, 1
- Channel-type facilitator: 1, 2
- Other: 1, 0
- Nitrite metabolism: 1, 1
- ORN transport: 1, 2
- Phenylalanine metabolism: 1, 9
- CoA Biosynthesis: 1, 1
- Vitamin B6 metabolism: 1, 2
- Pyridoxine Metabolism: 1, 1
- Raffinose Metabolism: 1, 0
- Alternate Carbon source: 1, 0
- Cofactor Metabolism: 1, 1
- Alanine, aspartate and glutamate metabolism: 1, 1
- Lipopolysaccharide biosynthesis: 1, 1
- Cofactor and Prosthetic Group Metabolism: 1, 6
- Tryptophan metabolism: 1, 5
- UREA CYCLE: 1, 9
- Transport, ABC system: 1, 1

Biomass reaction Biomass reaction: 0.0002165 10-Formyltetrahydrofolate + 0.498716 L-Alanine + 0.0002165 S-Adenosyl-L-methionine + 0.28717 L-Arginine + 0.234029 L-Asparagine + 0.234029 L-Aspartate + 52.5472 ATP + 0.00505328 Calcium + 0.00505328 Chloride + 0.00055921 Coenzyme A + 9.70851e-05 Co2+ + 0.129616 CTP + 0.000688333 Cu2+ + 0.0889105 L-Cysteine + 0.0254033 DATP + 0.0262295 DCTP + 0.0262295 DGTP + 0.0254033 DTTP + 0.0002165 Flavin adenine dinucleotide oxidized + 0.00651927 Fe2+ + 0.00758041 Fe3+ + 0.255489 L-Glutamine + 0.255489 L-Glutamate + 0.59478 Glycine + 0.000970851 Glycerol teichoic acid n45 unlinked unsubstituted + 0.000970851 Glycerol teichoic acid n45 unlinked D ala substituted + 0.000970851 Glycerol teichoic acid n45 unlinked glucose substituted + 0.208826 GTP + 47.1848 H2O + 0.0919765 L-Histidine + 0.28206 L-Isoleucine + 0.189503 Potassium + 0.437399 L-Leucine + 4.85426e-05 Lipoteichoic acid n24 linked glucose substituted + 4.85426e-05 Lipoteichoic acid n24 linked N acetyl D glucosamine + 4.85426e-05 Lipoteichoic acid n24 linked D alanine substituted + 4.85426e-05 Lipoteichoic acid n24 linked unsubstituted + 0.333158 L-Lysine + 0.149206 L-Methionine + 0.00842213 Magnesium + 0.0002165 5,10-Methylenetetrahydrofolate + 0.000670858 Mn2+ + 9.70851e-05 Menaquinol 8 + 0.00177763 Nicotinamide adenine dinucleotide + 0.00043397 Nicotinamide adenine dinucleotide phosphate + 0.00970851 Peptidoglycan subunit of Bacillus subtilis + 0.179865 L-Phenylalanine + 0.214611 L-Proline + 0.0002165 Pyridoxal 5'-phosphate + 0.0002165 Riboflavin + 0.209502 L-Serine + 0.00421155 Sulfate + 0.0002165 5,6,7,8-Tetrahydrofolate + 0.0002165 Thiamine diphosphate + 0.246292 L-Threonine + 0.0551861 L-Tryptophan + 0.133876 L-Tyrosine + 0.139904 UTP + 0.410827 L-Valine + 0.00033106 Zinc => 52.3774 ADP + 52.3774 H+ + 52.3732 Phosphate + 0.751345 Diphosphate